AGORA2 Klebsiella pneumoniae ATCC BAA 2146: Fatty acid biosynthesis
Organism: Klebsiella pneumoniae ATCC BAA 2146
3 reactions and 4 genes.
Reactions are grouped by the subsystem they have in other AGORA2 strains.

reaction | equation | compartment | EC | gene rule | PMID
HOPC4OR: 3-Hydroxy-OPC4-CoA :NAD+ Oxidoreductase | 3-Hydroxy-OPC4-CoA + NAD+ <-> 3-Oxo-OPC4-CoA + H+ + NADH | cytoplasm | - | G000_RS12540 or G000_RS15875 or G000_RS03925 or WP_071526697.1 | -
HOPC6OR: 3-Hydroxy-OPC6-CoA:NAD+ Oxidoreductase | 3-Hydroxy-OPC6-CoA + NAD+ <-> 3-Oxo-OPC6-CoA + H+ + NADH | cytoplasm | - | G000_RS03925 or WP_071526697.1 or G000_RS12540 or G000_RS15875 | -
HOPC8OR: 3-Hydroxy-OPC8-CoA:NAD+ Oxidoreductase | 3-Hydroxy-OPC8-CoA + NAD+ <-> 3-Oxo-OPC8-CoA + H+ + NADH | cytoplasm | - | G000_RS12540 or G000_RS15875 or G000_RS03925 or WP_071526697.1 | -